AGORA2 Lactobacillus helveticus DPC 4571: Pyrimidine catabolism
Organism: Lactobacillus helveticus DPC 4571
9 reactions and 6 genes.
Reactions are grouped by the subsystem they have in other AGORA2 strains.

- dCMP + H2O + H+ -> dUMP + Ammonium in the cytoplasm. dCMP deaminase irreversible, encoded by 405566.17.peg.243.
- dUMP + H2O -> Deoxyuridine + phosphate in the cytoplasm. 5-Nucleotidase (dUMP) (EC 3.1.3.5, 3.1.3.89), encoded by 405566.17.peg.1607.
- dUTP + H2O -> dUMP + H+ + Diphosphate in the cytoplasm. DUTP Diphosphatase (EC 3.6.1.-, 3.6.1.23, 3.6.1.9), encoded by 405566.17.peg.388.
- H2O + UMP -> phosphate + Uridine in the cytoplasm. 5-Nucleotidase (UMP) (EC 3.1.3.5), encoded by 405566.17.peg.1607.
- phosphate + Uridine <-> alpha-D-Ribose 1-phosphate + uracil in the cytoplasm. Pyrimidine-Nucleoside Phosphorylase (Uracil) (EC 2.4.2.2, 2.4.2.3), encoded by 405566.17.peg.1195 or 405566.17.peg.2074 or 405566.17.peg.2075.
- cytosine + alpha-D-Ribose 1-phosphate <-> Cytidine + phosphate in the cytoplasm. pyrimidine nucleoside phosphorylase cytosine (EC 2.4.2.2), encoded by 405566.17.peg.2074 or 405566.17.peg.2075.
- dCMP + H2O -> Deoxycytidine + phosphate in the cytoplasm. 5-Nucleotidase (dCMP) (EC 3.1.3.5, 3.1.3.89), encoded by 405566.17.peg.1607.
- CMP + H2O -> Cytidine + phosphate in the cytoplasm. 5-Nucleotidase (CMP) (EC 3.1.3.5, 3.1.3.91), encoded by 405566.17.peg.1607.
- dTMP + H2O -> phosphate + Thymidine in the cytoplasm. 5-Nucleotidase (dTMP) (EC 3.1.3.35, 3.1.3.5, 3.1.3.89), encoded by 405566.17.peg.1607.